seleno-amino acid biosynthesis (plants) in an organism or community that the file does not name
Subsystem of filtered-Reactions.tbl (DriesClose/Validation-PaRMMoSaHN), a genome-scale metabolic model of an organism or community that the file does not name. It holds 5 reactions and 9 genes.

- H2S + O-Acetyl-L-serine => Acetate + L-Cysteine in the cytosol. O3-acetyl-L-serine:hydrogen-sulfide 2-amino-2-carboxyethyltransferase (EC 2.5.1.47), encoded by HFBJIN_03150 or HFBJIN_03415 or HFBJIN_22395. KEGG R00897; MetaNetX MNXR97007.
- O-Acetyl-L-serine + H2S2O3 <=> H+ + Acetate + S-sulfocysteine in the cytosol. O3-Acetyl-L-serine acetate-lyase (adding hydrogen sulfide) (EC 2.5.1.47), encoded by HFBJIN_03150 or HFBJIN_03415 or HFBJIN_22395. KEGG R03132; MetaNetX MNXR95415.
- O-Acetyl-L-serine + Selenide <=> H+ + Acetate + L-Selenocysteine in the cytosol. cysteine synthase (Selenide) (EC 2.5.1.47), encoded by HFBJIN_03150 or HFBJIN_03415 or HFBJIN_22395. KEGG R03601; MetaNetX MNXR95414.
- O-Acetyl-L-serine + Selenide => H+ + Acetate + Selenocysteine in the cytosol. O3-Acetyl-L-serine acetate-lyase (adding hydrogen sulfide) (EC 2.5.1.47), encoded by HFBJIN_03150 or HFBJIN_03415 or HFBJIN_22395. KEGG R03601; MetaNetX MNXR95414.
- O-Acetyl-L-serine + H2S2O3 + trdrd => H+ + Acetate + L-Cysteine + Sulfite + trdox in the cytosol. O3-acetyl-L-serine:thiosulfate 2-amino-2-carboxyethyltransferase (reducing, L-cysteine-forming) (EC 2.5.1.49), encoded by HFBJIN_01355 or HFBJIN_01360 or HFBJIN_03150 or HFBJIN_03310 or HFBJIN_03375 or HFBJIN_03415 or HFBJIN_04290 or HFBJIN_18215 or HFBJIN_22395. KEGG R04859; MetaNetX MNXR95636.

Genes: HFBJIN_03150, HFBJIN_03415, HFBJIN_22395, HFBJIN_01355, HFBJIN_01360, HFBJIN_03310, HFBJIN_03375, HFBJIN_04290, HFBJIN_18215